One subsystem of GCA_001077535.2 (dienerlab/2026_strain_course), a genome-scale metabolic model of an organism or community that the file does not name: 112 reactions and 8 genes.

reaction | equation | compartment | EC | gene rule | PMID
Succinyl-CoA:acetyl-CoA C-acyltransferase | CoA + 3-Oxoadipyl-CoA -> Acetyl-CoA + Succinyl-CoA | cytosol | 2.3.1.16, 2.3.1.9 | CP011968_1_1028 or CP011968_1_2636 | -
Acetyl-CoA:acetyl-CoA C-acetyltransferase | 2 Acetyl-CoA <-> CoA + Acetoacetyl-CoA | cytosol | 2.3.1.16, 2.3.1.9 | CP011968_1_1028 or CP011968_1_2636 | -
(S)-3-Hydroxybutanoyl-CoA:NAD+ oxidoreductase | NAD + (S)-3-Hydroxybutyryl-CoA <-> H+ + NADH + Acetoacetyl-CoA | cytosol | 1.1.1.35 | CP011968_1_1027 | -
acetyl-CoA:propanoyl-CoA 2-C-acetyltransferase | Acetyl-CoA + Propionyl-CoA <-> CoA + 2-Methylacetoacetyl-CoA | cytosol | 2.3.1.16, 2.3.1.9 | CP011968_1_1028 or CP011968_1_2636 | -
butanoyl-CoA:acetyl-CoA C-butanoyltransferase | Acetyl-CoA + Butyryl-CoA <-> CoA + 3-Oxohexanoyl-CoA | cytosol | 2.3.1.16, 2.3.1.9 | CP011968_1_1028 or CP011968_1_2636 | -
(S)-Hydroxyhexanoyl-CoA:NAD+ oxidoreductase | NAD + (S)-Hydroxyhexanoyl-CoA <-> H+ + NADH + 3-Oxohexanoyl-CoA | cytosol | 1.1.1.35 | CP011968_1_1027 | -
Octanoyl-CoA:acetyl-CoA C-acyltransferase | Acetyl-CoA + Octanoyl-CoA <-> CoA + 3-Oxodecanoyl-CoA | cytosol | 2.3.1.16, 2.3.1.9 | CP011968_1_1028 or CP011968_1_2636 | -
(S)-Hydroxydecanoyl-CoA:NAD+ oxidoreductase | NAD + (S)-Hydroxydecanoyl-CoA <-> H+ + NADH + 3-Oxodecanoyl-CoA | cytosol | 1.1.1.35 | CP011968_1_1027 | -
myristoyl-CoA:acetylCoA C-myristoyltransferase | Acetyl-CoA + Myristoyl-CoA <-> CoA + 3-Oxopalmitoyl-CoA | cytosol | 2.3.1.16, 2.3.1.9 | CP011968_1_1028 or CP011968_1_2636 | -
(S)-3-Hydroxyhexadecanoyl-CoA:NAD+ oxidoreductase | NAD + (S)-3-Hydroxyhexadecanoyl-CoA <-> H+ + NADH + 3-Oxopalmitoyl-CoA | cytosol | 1.1.1.35 | CP011968_1_1027 | -
Decanoyl-CoA:acetyl-CoA C-acyltransferase | Acetyl-CoA + Decanoyl-CoA <-> CoA + 3-Oxododecanoyl-CoA | cytosol | 2.3.1.16, 2.3.1.9 | CP011968_1_1028 or CP011968_1_2636 | -
(S)-3-Hydroxydodecanoyl-CoA:NAD+ oxidoreductase | NAD + (S)-3-Hydroxydodecanoyl-CoA <-> H+ + NADH + 3-Oxododecanoyl-CoA | cytosol | 1.1.1.35 | CP011968_1_1027 | -
Hexanoyl-CoA:acetyl-CoA C-acyltransferase | Acetyl-CoA + Hexanoyl-CoA <-> CoA + 3-Oxooctanoyl-CoA | cytosol | 2.3.1.16, 2.3.1.9 | CP011968_1_1028 or CP011968_1_2636 | -
(S)-Hydroxyoctanoyl-CoA:NAD+ oxidoreductase | NAD + (S)-Hydroxyoctanoyl-CoA <-> H+ + NADH + 3-Oxooctanoyl-CoA | cytosol | 1.1.1.35 | CP011968_1_1027 | -
rxn03796 | CoA + Benzoyl acetyl-CoA <-> H+ + Acetyl-CoA + Benzoyl-CoA | cytosol | 2.3.1.16, 2.3.1.9 | CP011968_1_1028 or CP011968_1_2636 | -
Acyl-CoA:acetyl-CoA C-acyltransferase | Acetyl-CoA + Acyl-CoA <-> CoA + 3-Oxoacyl-CoA | cytosol | 2.3.1.16, 2.3.1.9 | CP011968_1_1028 or CP011968_1_2636 | -
(3S)-3-Hydroxyacyl-CoA:NAD+ oxidoreductase | NAD + (S)-3-Hydroxyacyl-CoA <-> H+ + NADH + 3-Oxoacyl-CoA | cytosol | 1.1.1.35 | CP011968_1_1027 | -
Lauroyl-CoA:acetyl-CoA C-acyltransferase | Acetyl-CoA + Lauroyl-CoA <-> CoA + 3-Oxotetradecanoyl-CoA | cytosol | 2.3.1.16, 2.3.1.9 | CP011968_1_1028 or CP011968_1_2636 | -
(S)-3-Hydroxytetradecanoyl-CoA:NAD+ oxidoreductase | H+ + NADH + 3-Oxotetradecanoyl-CoA -> NAD + (S)-3-Hydroxytetradecanoyl-CoA | cytosol | 1.1.1.35 | CP011968_1_1027 | -
(S)-3-Hydroxytetradecanoyl-CoA hydro-lyase | (S)-3-Hydroxytetradecanoyl-CoA <-> H2O + (2E)-Tetradecenoyl-CoA | cytosol | 4.2.1.74 | CP011968_1_1026 | -
Tetradecanoyl-CoA:(acceptor) 2,3-oxidoreductase | H+ + FAD + Myristoyl-CoA <-> FADH2 + (2E)-Tetradecenoyl-CoA | cytosol | 1.3.8.7 | CP011968_1_1023 or CP011968_1_479 or CP011968_1_851 | -
rxn07681 | Acetyl-CoA + OPC6-CoA <-> CoA + 3-Oxo-OPC8-CoA | cytosol | 2.3.1.16, 2.3.1.9 | CP011968_1_1028 or CP011968_1_2636 | -
rxn07680 | NAD + 3-Hydroxy-OPC8-CoA <-> H+ + NADH + 3-Oxo-OPC8-CoA | cytosol | 1.1.1.35 | CP011968_1_1027 | -
rxn07685 | Acetyl-CoA + OPC4-CoA <-> CoA + 3-Oxo-OPC6-CoA | cytosol | 2.3.1.16, 2.3.1.9 | CP011968_1_1028 or CP011968_1_2636 | -
rxn07684 | NAD + 3-Hydroxy-OPC6-CoA <-> H+ + NADH + 3-Oxo-OPC6-CoA | cytosol | 1.1.1.35 | CP011968_1_1027 | -
rxn07689 | Acetyl-CoA + (+)-7-Isojasmonic acid CoA <-> CoA + 3-Oxo-OPC4-CoA | cytosol | 2.3.1.16, 2.3.1.9 | CP011968_1_1028 or CP011968_1_2636 | -
rxn07688 | NAD + 3-Hydroxy-OPC4-CoA <-> H+ + NADH + 3-Oxo-OPC4-CoA | cytosol | 1.1.1.35 | CP011968_1_1027 | -
rxn07727 | Acetyl-CoA + (4Z,7Z,10Z,13Z,16Z,19Z)-Docosahexaenoyl-CoA <-> CoA + (6Z,9Z,12Z,15Z,18Z,21Z)-3-Oxotetracosahexa-6,9,12,15,18,21-enoyl-CoA | cytosol | 2.3.1.16, 2.3.1.9 | CP011968_1_1028 or CP011968_1_2636 | -
rxn07726 | NAD + (6Z,9Z,12Z,15Z,18Z,21Z)-3-Hydroxytetracosahexa-6,9,12,15,18,21- enoyl-CoA <-> H+ + NADH + (6Z,9Z,12Z,15Z,18Z,21Z)-3-Oxotetracosahexa-6,9,12,15,18,21-enoyl-CoA | cytosol | 1.1.1.35, 1.1.1.211 | CP011968_1_1027 | -
rxn07743 | Acetyl-CoA + (4Z,7Z,10Z,13Z,16Z)-Docosapentaenoyl-CoA <-> CoA + (6Z,9Z,12Z,15Z,18Z)-3-Oxotetracosapenta-6,9,12,15,18-enoyl-CoA | cytosol | 2.3.1.16, 2.3.1.9 | CP011968_1_1028 or CP011968_1_2636 | -
rxn07742 | NAD + (6Z,9Z,12Z,15Z,18Z)-3-Hydroxytetracosapenta-6,9,12,15,18-enoyl-CoA <-> H+ + NADH + (6Z,9Z,12Z,15Z,18Z)-3-Oxotetracosapenta-6,9,12,15,18-enoyl-CoA | cytosol | 1.1.1.35, 1.1.1.211 | CP011968_1_1027 | -
7-methyl-3-oxo-6-octenoyl-CoA:acetyl-CoA C-acyltransferase | CoA + 7-Methyl-3-oxo-6-octenoyl-CoA <-> Acetyl-CoA + 5-Methylhex-4-enoyl-CoA | cytosol | 2.3.1.16, 2.3.1.9 | CP011968_1_1028 or CP011968_1_2636 | -
3-methylcrotonyl-CoA:acetyl-CoA C-acyltransferase | CoA + 5-Methyl-3-oxo-4-hexenoyl-CoA <-> H+ + Acetyl-CoA + Dimethylacryloyl-CoA | cytosol | 2.3.1.16, 2.3.1.9 | CP011968_1_1028 or CP011968_1_2636 | -
3-Hydroxyisopentyl-CoA hydro-lyase | 3-Hydroxyisovaleryl-CoA <-> H2O + H+ + Dimethylacryloyl-CoA | cytosol | 4.2.1.17 | CP011968_1_1026 | -
Butanoate:CoA ligase (AMP-forming) | ATP + CoA + Butyrate -> PPi + H+ + AMP + Butyryl-CoA | cytosol | 6.2.1.2, 6.2.1.3 | - | -
Palmitate:CoA ligase (AMP-forming) | ATP + CoA + Palmitate -> PPi + H+ + AMP + Palmitoyl-CoA | cytosol | 6.2.1.2, 6.2.1.3 | - | -
Palmitoyl-CoA:oxygen 2-oxidoreductase | H+ + FAD + Palmitoyl-CoA -> FADH2 + (2E)-Hexadecenoyl-CoA | cytosol | 1.3.8.7 | CP011968_1_1023 or CP011968_1_479 or CP011968_1_851 | -
(S)-3-Hydroxyhexadecanoyl-CoA hydro-lyase | (S)-3-Hydroxyhexadecanoyl-CoA <-> H2O + (2E)-Hexadecenoyl-CoA | cytosol | 4.2.1.74 | CP011968_1_1026 | -
2-Methylpropanoyl-CoA:oxygen 2,3-oxidoreductase | O2 + 2 Isobutyryl-CoA -> 2 H2O + 2 Methacrylyl-CoA | cytosol | 1.3.8.1 | CP011968_1_1023 or CP011968_1_479 or CP011968_1_851 | -
(S)-3-Hydroxyisobutyryl-CoA hydro-lyase | H2O + Methacrylyl-CoA <-> (S)-3-Hydroxyisobutyryl-CoA | cytosol | 4.2.1.150 | CP011968_1_1026 | -
Enoyl-CoA hydratase | H2O + H+ + Methacrylyl-CoA <-> 3-Hydroxyisobutyryl-CoA | cytosol | 4.2.1.17 | CP011968_1_1026 | -
(S)-3-Hydroxybutanoyl-CoA hydro-lyase | (S)-3-Hydroxybutyryl-CoA <-> H2O + Crotonyl-CoA | cytosol | 4.2.1.150 | CP011968_1_1026 or CP011968_1_848 | -
Butanoyl-CoA:oxygen 2-oxidoreductase | FADH2 + Crotonyl-CoA -> H+ + FAD + Butyryl-CoA | cytosol | 1.3.8.1 | CP011968_1_1023 or CP011968_1_479 or CP011968_1_851 | -
(3R)-3-Hydroxybutanoyl-CoA hydro-lyase | (R)-3-Hydroxybutanoyl-CoA <-> H2O + Crotonyl-CoA | cytosol | 4.2.1.150 | CP011968_1_1026 or CP011968_1_848 | -
rxn03874 | H2O + H+ + Crotonyl-CoA <-> 3-Hydroxybutanoyl-CoA | cytosol | 4.2.1.150 | CP011968_1_1026 or CP011968_1_848 | -
3-Hydroxypropionyl-CoA hydro-lyase | 3-Hydroxypropanoyl-CoA <-> H2O + Acrylyl-CoA | cytosol | 4.2.1.116 | CP011968_1_1026 | -
(S)-2-methylbutanoyl-CoA:oxygen 2,3-oxidoreductase | O2 + 2 2-Methylbutyryl-CoA -> 2 H2O + 2 Tiglyl-CoA | cytosol | 1.3.8.1 | CP011968_1_1023 or CP011968_1_479 or CP011968_1_851 | -
(2S,3S)-3-Hydroxy-2-methylbutanoyl-CoA hydro-liase | 2-methyl-3-hydroxy-butyryl-CoA <-> H2O + Tiglyl-CoA | cytosol | 4.2.1.150 | CP011968_1_1026 | -
Enoyl-CoA-hydratase-1 | H2O + H+ + Tiglyl-CoA <-> 3-Hydroxy-2-methyl-butyryl-CoA | cytosol | 4.2.1.17 | CP011968_1_1026 | -
3-Methylbutanoyl-CoA:(acceptor) 2,3-oxidoreductase | H+ + FAD + Isovaleryl-CoA -> FADH2 + Dimethylacryloyl-CoA | cytosol | 1.3.8.4 | CP011968_1_1023 or CP011968_1_479 or CP011968_1_851 | -
(S)-3-Hydroxydodecanoyl-CoA hydro-lyase | (S)-3-Hydroxydodecanoyl-CoA <-> H2O + (2E)-Dodecenoyl-CoA | cytosol | 4.2.1.74 | CP011968_1_1026 | -
Lauroyl-CoA:(acceptor) 2,3-oxidoreductase | H+ + FAD + Lauroyl-CoA <-> FADH2 + (2E)-Dodecenoyl-CoA | cytosol | 1.3.8.7 | CP011968_1_1023 or CP011968_1_479 or CP011968_1_851 | -
(S)-Hydroxydecanoyl-CoA hydro-lyase | (S)-Hydroxydecanoyl-CoA <-> H2O + (2E)-Decenoyl-CoA | cytosol | 4.2.1.74 | CP011968_1_1026 | -
Decanoyl-CoA:(acceptor) 2,3-oxidoreductase | H+ + FAD + Decanoyl-CoA <-> FADH2 + (2E)-Decenoyl-CoA | cytosol | 1.3.8.7 | CP011968_1_1023 or CP011968_1_479 or CP011968_1_851 | -
(S)-Hydroxyoctanoyl-CoA hydro-lyase | (S)-Hydroxyoctanoyl-CoA <-> H2O + (2E)-Octenoyl-CoA | cytosol | 4.2.1.74 | CP011968_1_1026 | -
Octanoyl-CoA:oxygen 2-oxidoreductase | H+ + FAD + Octanoyl-CoA <-> FADH2 + (2E)-Octenoyl-CoA | cytosol | 1.3.8.7 | CP011968_1_1023 or CP011968_1_479 or CP011968_1_851 | -
(S)-Hydroxyhexanoyl-CoA hydro-lyase | (S)-Hydroxyhexanoyl-CoA <-> H2O + (2E)-Hexenoyl-CoA | cytosol | 4.2.1.74 | CP011968_1_1026 | -
Hexanoyl-CoA:(acceptor) 2,3-oxidoreductase | H+ + FAD + Hexanoyl-CoA <-> FADH2 + (2E)-Hexenoyl-CoA | cytosol | 1.3.8.1 | CP011968_1_1023 or CP011968_1_479 or CP011968_1_851 | -
3alpha,7alpha,24-trihydroxy-5beta-cholestanoyl-CoA:NAD+ oxidoreductase | NAD + 3alpha,7alpha,24-Trihydroxy-5beta-cholestanoyl-CoA <-> H+ + NADH + 3alpha,7alpha-Dihydroxy-5beta-24-oxocholestanoyl-CoA | cytosol | 1.1.1.35 | CP011968_1_1027 | -
acetyl-CoA C-acyltransferase, putative / 3-ketoacyl-CoA thiolase, putative | CoA + 3alpha,7alpha-Dihydroxy-5beta-24-oxocholestanoyl-CoA -> Propionyl-CoA + Chenodeoxyglycocholoyl-CoA | cytosol | 2.3.1.16, 2.3.1.9 | CP011968_1_1028 or CP011968_1_2636 | -
Propanoyl-CoA:(acceptor) 2,3-oxidoreductase | 2 H+ + FAD + Propionyl-CoA -> Acrylyl-CoA + FADH2 | cytosol | 1.3.8.1 | CP011968_1_1023 or CP011968_1_479 or CP011968_1_851 | -
Propanoyl-CoA:(acceptor) 2,3-oxidoreductase | 2 H+ + Propionyl-CoA + Electron-transferring flavoprotein -> Acrylyl-CoA + Reduced electron-transferring flavoprotein | cytosol | 1.3.8.7 | CP011968_1_1023 or CP011968_1_479 or CP011968_1_851 | -
3alpha,7alpha,12alpha,24-tetrahydroxy-5beta-cholestanoyl-CoA:NAD+ oxidoreductase | NAD + 3alpha,7alpha,12alpha,24-Tetrahydroxy-5beta-cholestanoyl-CoA <-> H+ + NADH + 3alpha,7alpha,12alpha-Trihydroxy-5beta-24-oxocholestanoyl-CoA | cytosol | 1.1.1.35 | CP011968_1_1027 | -
3alpha,7alpha,12alpha,24-tetrahydroxy-5beta-cholestanoyl-CoA:NAD+ oxidoreductase | NAD + (24R,25R)-3alpha,7alpha,12alpha,24-Tetrahydroxy-5beta-cholestan-26- oyl-CoA <-> H+ + NADH + 3alpha,7alpha,12alpha-Trihydroxy-5beta-24-oxocholestanoyl-CoA | cytosol | 1.1.1.35 | CP011968_1_1027 | -
(3S)-3-Hydroxyacyl-CoA:NAD+ oxidoreductase | NAD + (Hydroxymethylphenyl)succinyl-CoA <-> H+ + NADH + Benzoylsuccinyl-CoA | cytosol | 1.1.1.35 | CP011968_1_1027 | -
cis-2-Methyl-5-isopropylhexa-2,5-dienoyl-CoA hydro-lyase | H2O + cis-2-Methyl-5-isopropylhexa-2,5-dienoyl-CoA <-> 3-Hydroxy-2,6-dimethyl-5-methylene-heptanoyl-CoA | cytosol | 4.2.1.17 | CP011968_1_1026 | -
trans-2-Methyl-5-isopropylhexa-2,5-dienoyl-CoA hydro-lyase | H2O + trans-2-Methyl-5-isopropylhexa-2,5-dienoyl-CoA <-> 3-Hydroxy-2,6-dimethyl-5-methylene-heptanoyl-CoA | cytosol | 4.2.1.17 | CP011968_1_1026 | -
(S)-3-hydroxyacyl-CoA:NAD+ oxidoreductase | H+ + NADH + 3-Oxoadipyl-CoA -> NAD + (3S)-3-Hydroxyadipyl-CoA | cytosol | 1.1.1.157 | CP011968_1_1027 | -
(3S)-3-hydroxyacyl-CoA hydro-lyase | H2O + 5-Carboxy-2-pentenoyl-CoA <-> H+ + (3S)-3-Hydroxyadipyl-CoA | cytosol | 4.2.1.17 | CP011968_1_1026 | -
FACOAL140(ISO) | ATP + CoA + fa1 -> PPi + AMP + fa1coa | cytosol | 6.2.1.2, 6.2.1.3 | - | -
FACOAL150(anteiso) | ATP + CoA + fa4 -> PPi + AMP + fa4coa | cytosol | 6.2.1.2, 6.2.1.3 | - | -
FACOAL150(ISO) | ATP + CoA + fa3 -> PPi + AMP + fa3coa | cytosol | 6.2.1.2, 6.2.1.3 | - | -
FACOAL160(ISO) | ATP + CoA + fa6 -> PPi + AMP + fa6coa | cytosol | 6.2.1.2, 6.2.1.3 | - | -
FACOAL170(anteiso) | ATP + CoA + fa12 -> PPi + AMP + fa12coa | cytosol | 6.2.1.2, 6.2.1.3 | - | -
FACOAL170(ISO) | ATP + CoA + fa11 -> PPi + AMP + fa11coa | cytosol | 6.2.1.2, 6.2.1.3 | - | -
acyl-coenzyme A ligase | ATP + CoA + Myristic acid -> PPi + H+ + AMP + Myristoyl-CoA | cytosol | 6.2.1.2, 6.2.1.3 | - | -
(3S)-3-Hydroxyacyl-CoA hydro-lyase | (S)-3-Hydroxyacyl-CoA <-> H2O + trans-2-Enoyl-CoA | cytosol | 4.2.1.74 | CP011968_1_1026 | -
(3R)-3-Hydroxyacyl-CoA hydro-lyase | (R)-3-Hydroxyacyl-CoA <-> H2O + cis-2,3-Dehydroacyl-CoA | cytosol | 4.2.1.17 | CP011968_1_1026 | -
rxn07679 | 3-Hydroxy-OPC8-CoA <-> H2O + trans-2-Enoyl-OPC8-CoA | cytosol | 4.2.1.74 | CP011968_1_1026 | -
rxn07683 | 3-Hydroxy-OPC6-CoA <-> H2O + trans-2-Enoyl-OPC6-CoA | cytosol | 4.2.1.74 | CP011968_1_1026 | -
rxn07687 | 3-Hydroxy-OPC4-CoA <-> H2O + trans-2-Enoyl-OPC4-CoA | cytosol | 4.2.1.74 | CP011968_1_1026 | -
3-hydroxy-5-methylhex-4-enoyl-CoA hydro-lyase | H2O + (2E)-5-Methylhexa-2,4-dienoyl-CoA <-> 3-Hydroxy-5-methylhex-4-enoyl-CoA | cytosol | 4.2.1.17 | CP011968_1_1026 | -
3-hydroxy-5-methylhex-4-enoyl-CoA:NAD+ oxidoreductase | NAD + 3-Hydroxy-5-methylhex-4-enoyl-CoA <-> H+ + NADH + 5-Methyl-3-oxo-4-hexenoyl-CoA | cytosol | 1.1.1.35 | CP011968_1_1027 | -
3-hydroxyacyl-CoA dehydratase (3-hydroxyoctadecanoyl-CoA) | (S)-3-Hydroxyoctadecanoyl-CoA <-> H2O + (2E)-Octadecenoyl-CoA | cytosol | 4.2.1.17 | CP011968_1_1026 | -
fatty-acid-CoA ligase (decanoate transport via vectoral Co-A coupling) | ATP [cytosol] + CoA [cytosol] + H+ [extracellular space] + Decanoate [extracellular space] -> PPi [cytosol] + 2 H+ [cytosol] + AMP [cytosol] + Decanoyl-CoA [cytosol] | several | 6.2.1.2, 6.2.1.3 | - | -
fatty-acid-CoA ligase (dodecanoate transport via vectoral Co-A coupling) | ATP [cytosol] + CoA [cytosol] + H+ [extracellular space] + ddca [extracellular space] -> PPi [cytosol] + 2 H+ [cytosol] + AMP [cytosol] + Lauroyl-CoA [cytosol] | several | 6.2.1.2, 6.2.1.3 | - | -
fatty-acid-CoA ligase (tetradecanoate transport via vectoral Co-A coupling) | ATP [cytosol] + CoA [cytosol] + H+ [extracellular space] + Myristic acid [extracellular space] -> PPi [cytosol] + 2 H+ [cytosol] + AMP [cytosol] + Myristoyl-CoA [cytosol] | several | 6.2.1.2, 6.2.1.3 | - | -
fatty-acid-CoA ligase (tetradecenoate transport via vectoral Co-A coupling) | ATP [cytosol] + CoA [cytosol] + H+ [extracellular space] + tetradecenoate [extracellular space] -> PPi [cytosol] + H+ [cytosol] + AMP [cytosol] + Tetradecenoyl-CoA [cytosol] | several | 6.2.1.2, 6.2.1.3 | - | -
fatty-acid-CoA ligase (hexadecanoate transport via vectoral Co-A coupling) | ATP [cytosol] + CoA [cytosol] + H+ [extracellular space] + Palmitate [extracellular space] -> PPi [cytosol] + 2 H+ [cytosol] + AMP [cytosol] + Palmitoyl-CoA [cytosol] | several | 6.2.1.2, 6.2.1.3 | - | -
fatty-acid-CoA ligase (hexadecenoate transport via vectoral Co-A coupling) | ATP [cytosol] + CoA [cytosol] + H+ [extracellular space] + hexadecenoate [extracellular space] -> PPi [cytosol] + H+ [cytosol] + AMP [cytosol] + Hexadecenoyl-CoA [cytosol] | several | 6.2.1.2, 6.2.1.3 | - | -
fatty-acid-CoA ligase (octadecanoate transport via vectoral Co-A coupling) | ATP [cytosol] + CoA [cytosol] + H+ [extracellular space] + ocdca [extracellular space] -> PPi [cytosol] + 2 H+ [cytosol] + AMP [cytosol] + strcoa [cytosol] | several | 6.2.1.2, 6.2.1.3 | - | -
acyl-CoA dehydrogenase (octadecanoyl-CoA) | 2 H+ + FAD + strcoa -> FADH2 + (2E)-Octadecenoyl-CoA | cytosol | 1.3.8.7 | CP011968_1_1023 or CP011968_1_479 or CP011968_1_851 | -
fatty-acid-CoA ligase (octadecenoate transport via vectoral Co-A coupling) | ATP [cytosol] + CoA [cytosol] + H+ [extracellular space] + octadecenoate [extracellular space] -> PPi [cytosol] + H+ [cytosol] + AMP [cytosol] + Octadecenoyl-CoA [cytosol] | several | 6.2.1.2, 6.2.1.3 | - | -
fatty-acid-CoA ligase (hexanoate transport via vectoral Co-A coupling) | ATP [cytosol] + CoA [cytosol] + H+ [extracellular space] + Hexanoate [extracellular space] -> PPi [cytosol] + 2 H+ [cytosol] + AMP [cytosol] + Hexanoyl-CoA [cytosol] | several | 6.2.1.2, 6.2.1.3 | - | -
fatty-acid-CoA ligase (octanoate transport via vectoral Co-A coupling) | ATP [cytosol] + CoA [cytosol] + H+ [extracellular space] + octanoate [extracellular space] -> PPi [cytosol] + 2 H+ [cytosol] + AMP [cytosol] + Octanoyl-CoA [cytosol] | several | 6.2.1.2, 6.2.1.3 | - | -
3-hydroxyacyl-CoA dehydrogenase (3-oxooctadecanoyl-CoA) | NAD + (S)-3-Hydroxyoctadecanoyl-CoA -> H+ + NADH + 3-Oxostearoyl-CoA | cytosol | 1.1.1.35 | CP011968_1_1027 | -
3-ketoacyl-CoA thiolase | CoA + 3-Oxostearoyl-CoA -> H+ + Acetyl-CoA + Palmitoyl-CoA | cytosol | 2.3.1.16, 2.3.1.9 | CP011968_1_1028 or CP011968_1_2636 | -
octanoyl-CoA ligase | ATP + CoA + octanoate -> PPi + H+ + AMP + Octanoyl-CoA | cytosol | 6.2.1.2, 6.2.1.3 | - | -
fatty-acid--CoA ligase (octadecynoate) | ATP + CoA + octadecynoate -> PPi + AMP + Octadecynoyl-CoA | cytosol | 6.2.1.2, 6.2.1.3 | - | -
acyl-coenzyme A ligase | ATP + CoA + ocdca -> PPi + H+ + AMP + strcoa | cytosol | 6.2.1.2, 6.2.1.3 | - | -
acyl-coenzyme A ligase | ATP + CoA + ddca -> PPi + H+ + AMP + Lauroyl-CoA | cytosol | 6.2.1.2, 6.2.1.3 | - | -
fatty-acid--CoA ligase (decanoate), peroxisomal | ATP + CoA + Decanoate -> PPi + H+ + AMP + Decanoyl-CoA | cytosol | 6.2.1.2, 6.2.1.3 | - | -
fatty-acid--CoA ligase (Iso-C16:1) | ATP + CoA + Fatty acid (Iso-C16:1) <-> PPi + H+ + AMP + Iso-C16:1 CoA | cytosol | 6.2.1.2, 6.2.1.3 | - | -
fatty-acid--CoA ligase (anteiso-C17:1) | ATP + CoA + Fatty acid (Anteiso-C17:1) <-> PPi + H+ + AMP + Anteiso-C17:1 CoA | cytosol | 6.2.1.2, 6.2.1.3 | - | -
fatty-acid--CoA ligase (Iso-C17:1) | ATP + CoA + Fatty acid (Iso-C17:1) <-> PPi + H+ + AMP + Iso-C17:1 CoA | cytosol | 6.2.1.2, 6.2.1.3 | - | -
fatty-acid--CoA ligase (Iso-C14:0) | ATP + CoA + fa1 -> PPi + AMP + Iso-C14:0 CoA | cytosol | 6.2.1.2, 6.2.1.3 | - | -
fatty-acid--CoA ligase (anteiso-C15:0) | ATP + CoA + fa4 -> PPi + AMP + Anteiso-C15:0 CoA | cytosol | 6.2.1.2, 6.2.1.3 | - | -
fatty-acid--CoA ligase (Iso-C15:0) | ATP + CoA + fa3 -> PPi + AMP + Iso-C15:0 CoA | cytosol | 6.2.1.2, 6.2.1.3 | - | -
fatty-acid--CoA ligase (Iso-C16:0) | ATP + CoA + fa6 -> PPi + AMP + Iso-C16:0 CoA | cytosol | 6.2.1.2, 6.2.1.3 | - | -
fatty-acid--CoA ligase (Iso-C17:0) | ATP + CoA + fa11 -> PPi + AMP + Iso-C17:0 CoA | cytosol | 6.2.1.2, 6.2.1.3 | - | -
acyl coa transferase (c18:1(c9)) | ATP + CoA + Oleate -> PPi + H+ + AMP + cis-octadec-9-enoyl-coa | cytosol | 6.2.1.2, 6.2.1.3 | - | -
3-Hydroxy-2-methylpropanoate:NAD+ oxidoreductase | NAD + (2R)-3-hydroxy-2-methylpropanoate <-> H+ + NADH + (2S)-2-methyl-3-oxopropanoate | cytosol | 1.1.1.35 | CP011968_1_1027 | -

Genes: CP011968_1_1028, CP011968_1_2636, CP011968_1_1023, CP011968_1_479, CP011968_1_851, CP011968_1_1027, CP011968_1_1026, CP011968_1_848

Subsystem: oleate beta-oxidation